AGORA2 Escherichia coli DEC5C: Flavonoid, isoflavonoid, and polyphenol metabolism
Organism: Escherichia coli DEC5C
22 reactions and 18 genes.

reaction | equation | compartment | EC | gene rule | PMID
S-Adenosyl-L-methionine:zymosterol C-methyltransferase | S-Adenosyl-L-methionine + zymosterol <=> S-Adenosyl-L-homocysteine + Fecosterol + H+ | cytosol | - | WP_000816232.1 or BC01_RS17720 | -
S-Adenosyl-L-methionine: Cycloartenol Methyltransferase | S-Adenosyl-L-methionine + Cycloartenol <=> 24-Methylenecycloartanol + S-Adenosyl-L-homocysteine + H+ | cytosol | - | BC01_RS17720 or WP_000816232.1 | -
S-Adenosyl-L-methionine:cytochrome-c-L-lysine N6-methyltransferase | Protein N6,N6-dimethyl-L-lysine + S-Adenosyl-L-methionine <=> Protein N6,N6,N6-trimethyl-L-lysine + S-Adenosyl-L-homocysteine | cytosol | - | BC01_RS14380 | -
S-Adenosyl-L-methionine:calmodulin-L-lysine N6-methyltransferase | S-Adenosyl-L-methionine + Calmodulin L-lysine <=> S-Adenosyl-L-homocysteine + Calmodulin N6-methyl-L-lysine + H+ | cytosol | - | BC01_RS14380 | -
S-Adenosyl-L-methionine:5,7,4-trihydroxyflavone 4-O-methyltransferase | S-Adenosyl-L-methionine + Apigenin <=> Acacetin + S-Adenosyl-L-homocysteine + H+ | cytosol | - | BC01_RS10805 or WP_000098903.1 | -
hydroxycinnamoyl-CoA:anthocyanidin 3,5-diglucoside 5-O-glucoside-6-O-hydroxycinnamoyltransferase | Caffeoyl-CoA + Pelargonidin 3,5-di-beta-D-glucoside <=> CoA + H+ + Pelargonidin 3-glucoside 5-caffeoylglucoside | cytosol | - | BC01_RS23365 | -
hydroxycinnamoyl-CoA:anthocyanidin 3,5-diglucoside 5-O-glucoside-6-O-hydroxycinnamoyltransferase | Caffeoyl-CoA + Delphinidin 3,5-diglucoside <=> CoA + Delphinidin 3-glucoside 5-caffoyl-glucoside + H+ | cytosol | - | BC01_RS23365 | -
hydroxycinnamoyl-CoA:anthocyanidin 3,5-diglucoside 5-O-glucoside-6-O-hydroxycinnamoyltransferase | 4-coumaroyl-CoA(4-) + Pelargonidin 3,5-di-beta-D-glucoside <=> Pelargonidin 3-O-beta-D-glucoside 5-O-(6-coumaroyl-beta-D-glucoside) + CoA | cytosol | - | BC01_RS23365 | -
hydroxycinnamoyl-CoA:anthocyanidin 3,5-diglucoside 5-O-glucoside-6-O-hydroxycinnamoyltransferase | 4-coumaroyl-CoA(4-) + Delphinidin 3,5-diglucoside <=> Delphinidin 3-O-beta-D-glucoside 5-O-(6-coumaroyl-beta-D-glucoside) + CoA | cytosol | - | BC01_RS23365 | -
hydroxycinnamoyl-CoA:anthocyanidin 3,5-diglucoside 5-O-glucoside-6-O-hydroxycinnamoyltransferase | Caffeoyl-CoA + Cyanin <=> Cyanidin 3-glucoside 5-caffeoylglucoside + CoA + H+ | cytosol | - | BC01_RS23365 | -
hydroxycinnamoyl-CoA:anthocyanidin 3,5-diglucoside 5-O-glucoside-6-O-hydroxycinnamoyltransferase | 4-coumaroyl-CoA(4-) + Cyanin <=> Cyanidin 3-O-beta-D-glucoside 5-O-(6-coumaroyl-beta-D-glucoside) + CoA | cytosol | - | BC01_RS23365 | -
Kievitone-hydrate hydro-lyase | Kievitone hydrate <=> H2O + Kievitone | cytosol | - | BC01_RS09105 | -
4-Methylumbelliferyl-acetate acylhydrolase | 4-Methylumbelliferyl acetate + H2O <=> Acetate + H+ + Hymecromone | cytosol | - | BC01_RS03375 or WP_000801801.1 | -
Malonyl-CoA:anthranilate N-malonyltransferase | anthranilate + Malonyl-CoA <=> CoA + N-Malonylanthranilate | cytosol | - | WP_001186650.1 or BC01_RS01295 | -
(R)-mandelate:NAD+ 2-oxidoreductase | NAD+ + (R)-Mandelate <=> Benzoylformate + H+ + NADH | cytosol | - | WP_000799956.1 or BC01_RS21160 | -
quercetin:oxygen 2,3-oxidoreductase (decyclizing) | O2 + Quercetin <=> 2-Protocatechoylphloroglucinolcarboxylate + carbon monoxide | cytosol | - | WP_000639806.1 | -
(R)-(+)-Citronellal:NAD+ Oxidoreductase | H2O + NAD+ + (R)-(+)-Citronellal <=> Citronellate + 2 H+ + NADH | cytosol | - | WP_000799956.1 or BC01_RS21160 | -
(S)-(-)-Citronellal:NAD+ Oxidoreductase | H2O + NAD+ + (S)-3,7-Dimethyloct-6-enal <=> Citronellate + 2 H+ + NADH | cytosol | - | BC01_RS21160 or WP_000799956.1 | -
thiomorpholine-3-carboxylate:NADP+ 5,6-oxidoreductase | NADP+ + Thiomorpholine 3-carboxylate <=> 3,4-Dehydrothiomorpholine-3-carboxylate + H+ + NADPH | cytosol | - | WP_001028095.1 or BC01_RS06850 | -
thiomorpholine-3-carboxylate:NAD+ 5,6-oxidoreductase | NAD+ + Thiomorpholine 3-carboxylate <=> 3,4-Dehydrothiomorpholine-3-carboxylate + H+ + NADH | cytosol | - | BC01_RS06850 or WP_001028095.1 | -
violaxanthin-neoxanthin isomerase (epoxide-opening) | Violaxanthin <=> Neoxanthin | cytosol | - | BC01_RS27010 or BC01_RS05395 | -
violaxanthin-neoxanthin isomerase (epoxide-opening) | 9-cis-Neoxanthin <=> 9-cis-Violaxanthin | cytosol | - | BC01_RS27010 or BC01_RS05395 | -

Genes: WP_000816232.1, BC01_RS17720, BC01_RS14380, BC01_RS23365, BC01_RS09105, BC01_RS03375, WP_000801801.1, WP_001186650.1, BC01_RS01295, WP_000799956.1, BC01_RS21160, WP_000639806.1, BC01_RS10805, WP_000098903.1, WP_001028095.1, BC01_RS06850, BC01_RS27010, BC01_RS05395